A KEGG organism pathway
Organism: Rhodococcus sp. JVH1 (Prokaryotes > Bacteria > Actinomycetota > Rhodococcus)
Derived from the reference map by orthology, which does not show that the pathway is active here.
Only part of this genome's gene assignments is listed here. (part 3 of 3)

Further reactions
- Links Triacylglycerol and 1,2-Diacyl-sn-glycerol. Triacylglycerol + CoA <=> 1,2-Diacyl-sn-glycerol + Acyl-CoA (R02251, EC 2.3.1.20). Catalysed by diacylglycerol O-acyltransferase / trehalose O-mycolyltransferase / mycolyltransferase Ag85: JVH1_16165.
- Phosphatidylethanolamine <=> 1,2-Diacyl-sn-glycerol. Phosphatidylethanolamine + H2O <=> 1,2-Diacyl-sn-glycerol + Ethanolamine phosphate (R02052, EC 3.1.4.3). Catalysed by phospholipase C: JVH1_24800.
- ADP <=> ATP. ATP + NDP <=> ADP + Nucleoside triphosphate (R00331, EC 2.7.4.6). Catalysed by nucleoside-diphosphate kinase: ndk (JVH1_30775).
- L-Ornithine <=> L-Glutamate 5-semialdehyde. L-Ornithine + 2-Oxoglutarate <=> L-Glutamate 5-semialdehyde + L-Glutamate (R00667, EC 2.6.1.13). Catalysed by ornithine--oxo-acid transaminase: rocD (JVH1_05480).
- L-Glutamate 5-semialdehyde <=> L-Glutamyl 5-phosphate. L-Glutamate 5-semialdehyde + Orthophosphate + NADP+ <=> L-Glutamyl 5-phosphate + NADPH + H+ (R03313, EC 1.2.1.41). Catalysed by glutamate-5-semialdehyde dehydrogenase: JVH1_30850.
- N-Acetyl-L-glutamate 5-semialdehyde <=> N-Acetyl-L-glutamate 5-phosphate. N-Acetyl-L-glutamate 5-semialdehyde + Orthophosphate + NADP+ <=> N-Acetyl-L-glutamate 5-phosphate + NADPH + H+ (R03443, EC 1.2.1.38). Catalysed by N-acetyl-gamma-glutamyl-phosphate reductase: argC (JVH1_32950).
- N-Methylputrescine <=> 1-Methylpyrrolinium. N-Methylputrescine + Oxygen + H+ <=> 1-Methylpyrrolinium + Hydrogen peroxide + Ammonia (R04027, EC 1.4.3.21). Catalysed by primary-amine oxidase: JVH1_08345, JVH1_22735.
- S-Adenosylmethioninamine + Putrescine <=> Spermidine. S-Adenosylmethioninamine + Putrescine <=> 5'-Methylthioadenosine + Spermidine (R01920, EC 2.5.1.16). Catalysed by spermidine synthase: JVH1_25720.
- sn-Glycerol 3-phosphate <=> Glycerone phosphate. sn-Glycerol 3-phosphate + NAD+ <=> Glycerone phosphate + NADH + H+ (R00842, EC 1.1.1.94). Catalysed by glycerol-3-phosphate dehydrogenase (NAD(P)+): JVH1_03770.
- sn-Glycerol 3-phosphate <=> Glycerone phosphate. sn-Glycerol 3-phosphate + NADP+ <=> Glycerone phosphate + NADPH + H+ (R00844, EC 1.1.1.94). Catalysed by glycerol-3-phosphate dehydrogenase (NAD(P)+): JVH1_03770.
- sn-Glycerol 3-phosphate <=> 1-Acyl-sn-glycerol 3-phosphate. sn-Glycerol 3-phosphate + Acyl-CoA <=> 1-Acyl-sn-glycerol 3-phosphate + CoA (R00851, EC 2.3.1.15). Catalysed by glycerol-3-phosphate O-acyltransferase: JVH1_08085.
- D-Ribulose 5-phosphate <=> D-Xylulose 5-phosphate (R01529, EC 5.1.3.1). Catalysed by ribulose-phosphate 3-epimerase: rpe (JVH1_00650).
- 2-Polyprenyl-6-methoxy-1,4-benzoquinone <=> 2-Polyprenyl-3-methyl-6-methoxy-1,4-benzoquinone. 2-Polyprenyl-6-methoxy-1,4-benzoquinone + S-Adenosyl-L-methionine <=> 2-Polyprenyl-3-methyl-6-methoxy-1,4-benzoquinone + S-Adenosyl-L-homocysteine (R08774). Catalysed by demethylmenaquinone methyltransferase / 2-methoxy-6-polyprenyl-1,4-benzoquinol methylase: JVH1_27320.
- D-Fructose 6-phosphate <=> D-Fructose 1,6-bisphosphate. ATP + D-Fructose 6-phosphate <=> ADP + D-Fructose 1,6-bisphosphate (R00756, EC 2.7.1.11). Catalysed by 6-phosphofructokinase 2: JVH1_37330; ATP-dependent phosphofructokinase / diphosphate-dependent phosphofructokinase: JVH1_03900.
- D-Fructose 1,6-bisphosphate <=> Glycerone phosphate + D-Glyceraldehyde 3-phosphate (R01068, EC 4.1.2.13). Catalysed by fructose-bisphosphate aldolase, class II: fbaA (JVH1_08710).
- D-Glyceraldehyde 3-phosphate <=> Glycerone phosphate (R01015, EC 5.3.1.1). Catalysed by triosephosphate isomerase (TIM): tpiA (JVH1_00590).
- D-Glyceraldehyde 3-phosphate <=> 3-Phospho-D-glyceroyl phosphate. D-Glyceraldehyde 3-phosphate + Orthophosphate + NAD+ <=> 3-Phospho-D-glyceroyl phosphate + NADH + H+ (R01061, EC 1.2.1.12). Catalysed by glyceraldehyde 3-phosphate dehydrogenase (phosphorylating): JVH1_19895.
- D-Glyceraldehyde 3-phosphate + D-Fructose 6-phosphate <=> D-Erythrose 4-phosphate + D-Xylulose 5-phosphate. D-Fructose 6-phosphate + D-Glyceraldehyde 3-phosphate <=> D-Erythrose 4-phosphate + D-Xylulose 5-phosphate (R01067, EC 2.2.1.1). Catalysed by transketolase: tkt (JVH1_00555).
- D-Glyceraldehyde 3-phosphate + Sedoheptulose 7-phosphate <=> D-Xylulose 5-phosphate + D-Ribose 5-phosphate. Sedoheptulose 7-phosphate + D-Glyceraldehyde 3-phosphate <=> D-Ribose 5-phosphate + D-Xylulose 5-phosphate (R01641, EC 2.2.1.1). Catalysed by transketolase: tkt.
- D-Ribose 5-phosphate <=> D-Ribulose 5-phosphate (R01056, EC 5.3.1.6). Catalysed by ribose 5-phosphate isomerase B: JVH1_30460.
- D-Glyceraldehyde 3-phosphate + Sedoheptulose 7-phosphate <=> D-Erythrose 4-phosphate + D-Fructose 6-phosphate. Sedoheptulose 7-phosphate + D-Glyceraldehyde 3-phosphate <=> D-Erythrose 4-phosphate + D-Fructose 6-phosphate (R08575, EC 2.2.1.2). Catalysed by transaldolase: tal (JVH1_00560), tal (JVH1_02630).
- D-Fructose 6-phosphate <=> D-Fructose 1,6-bisphosphate. D-Fructose 1,6-bisphosphate + H2O <=> D-Fructose 6-phosphate + Orthophosphate (R00762, EC 3.1.3.11). Catalysed by fructose-1,6-bisphosphatase II: glpX (JVH1_02650), glpX (JVH1_07025).
- D-Fructose 6-phosphate <=> D-Fructose 1,6-bisphosphate. Diphosphate + D-Fructose 6-phosphate <=> Orthophosphate + D-Fructose 1,6-bisphosphate (R00764, EC 2.7.1.90). Catalysed by ATP-dependent phosphofructokinase / diphosphate-dependent phosphofructokinase: JVH1_03900.
- L-2-Aminoadipate <=> 2-Oxoadipate. L-2-Aminoadipate + 2-Oxoglutarate <=> 2-Oxoadipate + L-Glutamate (R01939, EC 2.6.1.39). Catalysed by 2-aminoadipate transaminase: JVH1_05005.
- 2-Oxoadipate <=> Glutaryl-CoA. 2-Oxoadipate + CoA + NAD+ <=> Glutaryl-CoA + CO2 + NADH + H+ (R01933, EC 1.2.1.-). Catalysed by dihydrolipoyl dehydrogenase: lpdA; 2-oxoglutarate dehydrogenase E2 component (dihydrolipoamide succinyltransferase): JVH1_35175.
- Glutaryl-CoA <=> Crotonoyl-CoA. Glutaryl-CoA + Electron-transferring flavoprotein <=> Crotonoyl-CoA + Reduced electron-transferring flavoprotein + CO2 (R02488, EC 1.3.8.6). Catalysed by glutaryl-CoA dehydrogenase: JVH1_25765.
- Indole <=> L-Tryptophan. L-Serine + Indole <=> L-Tryptophan + H2O (R00674, EC 4.2.1.20). Catalysed by tryptophan synthase alpha chain: trpA; tryptophan synthase beta chain: JVH1_13710.
- Urea-1-carboxylate <=> CO2. Urea-1-carboxylate + H2O <=> 2 CO2 + 2 Ammonia (R00005, EC 3.5.1.54). Catalysed by allophanate hydrolase: atzF (JVH1_26595).
- L-Arginine <=> L-Citrulline. L-Arginine + H2O <=> L-Citrulline + Ammonia (R00552, EC 3.5.3.6). Catalysed by arginine deiminase: arcA (JVH1_08055).
- Propanoyl-CoA <=> (S)-Methylmalonyl-CoA. ATP + Propanoyl-CoA + HCO3- <=> ADP + Orthophosphate + (S)-Methylmalonyl-CoA (R01859, EC 6.4.1.3). Catalysed by acetyl-CoA/propionyl-CoA carboxylase carboxyl transferase subunit: JVH1_31350; propionyl-CoA/long-chain acyl-CoA carboxylase carboxyl transferase subunit: JVH1_04845; acyl-CoA carboxylase epsilon subunit: JVH1_04850.
- Prephenate <=> 3-(4-Hydroxyphenyl)pyruvate. Prephenate + NAD+ <=> 3-(4-Hydroxyphenyl)pyruvate + CO2 + NADH + H+ (R01728, EC 1.3.1.12). Catalysed by prephenate dehydrogenase: JVH1_15705.
- (S)-Malate <=> Oxaloacetate. (S)-Malate + Quinone <=> Oxaloacetate + Hydroquinone (R00361, EC 1.1.5.4). Catalysed by malate dehydrogenase (quinone): mqo (JVH1_03315).
- (S)-Malate <=> Fumarate. (S)-Malate <=> Fumarate + H2O (R01082, EC 4.2.1.2). Catalysed by fumarate hydratase, class I: JVH1_06845; fumarate hydratase, class II: JVH1_07030.
- D-Glucose 1-phosphate <=> alpha-D-Glucose 6-phosphate (R00959, EC 5.4.2.2). Catalysed by phosphoglucomutase: pgm (JVH1_04225).
- alpha-D-Glucose 6-phosphate <=> beta-D-Glucose 6-phosphate (R02739, EC 5.3.1.9). Catalysed by glucose-6-phosphate isomerase: pgi (JVH1_02625), pgi (JVH1_08495).
- beta-D-Glucose 6-phosphate <=> D-Glucono-1,5-lactone 6-phosphate. beta-D-Glucose 6-phosphate + NADP+ <=> D-Glucono-1,5-lactone 6-phosphate + NADPH + H+ (R02736, EC 1.1.1.363, 1.1.1.49). Catalysed by glucose-6-phosphate 1-dehydrogenase: JVH1_08120.
- D-Glucono-1,5-lactone 6-phosphate <=> 6-Phospho-D-gluconate. D-Glucono-1,5-lactone 6-phosphate + H2O <=> 6-Phospho-D-gluconate (R02035, EC 3.1.1.31). Catalysed by 6-phosphogluconolactonase: pgl (JVH1_00575), pgl (JVH1_02565).
- 6-Phospho-D-gluconate <=> D-Ribulose 5-phosphate. 6-Phospho-D-gluconate + NADP+ <=> D-Ribulose 5-phosphate + CO2 + NADPH + H+ (R01528, EC 1.1.1.44). Catalysed by 6-phosphogluconate dehydrogenase: gndA (JVH1_00265), gnd (JVH1_02645), gnd (JVH1_18280), gnd (JVH1_35100).
- 6-Phospho-D-gluconate <=> D-Ribulose 5-phosphate. 6-Phospho-D-gluconate + NAD+ <=> D-Ribulose 5-phosphate + CO2 + NADH + H+ (R10221, EC 1.1.1.343). Catalysed by 6-phosphogluconate dehydrogenase: gndA, gnd.
- beta-D-Glucose 6-phosphate <=> D-Glucono-1,5-lactone 6-phosphate. beta-D-Glucose 6-phosphate + NAD+ <=> D-Glucono-1,5-lactone 6-phosphate + NADH + H+ (R10907, EC 1.1.1.363). Catalysed by glucose-6-phosphate 1-dehydrogenase: JVH1_08120.
- alpha-D-Glucose 6-phosphate <=> beta-D-Fructose 6-phosphate (R02740, EC 5.3.1.9). Catalysed by glucose-6-phosphate isomerase: pgi.
- alpha-D-Glucose 6-phosphate <=> D-Fructose 6-phosphate (R13199, EC 5.3.1.9). Catalysed by glucose-6-phosphate isomerase: pgi.
- D-Glucose 1-phosphate <=> D-Glucose 6-phosphate (R08639, EC 5.4.2.2). Catalysed by phosphoglucomutase: pgm.
- D-Glucose 6-phosphate <=> D-Glucose. ATP + D-Glucose <=> ADP + D-Glucose 6-phosphate (R00299, EC 2.7.1.2). Catalysed by glucokinase: JVH1_10380, JVH1_32145.
- D-Gluconic acid <=> 6-Phospho-D-gluconate. ATP + D-Gluconic acid <=> ADP + 6-Phospho-D-gluconate (R01737, EC 2.7.1.12). Catalysed by gluconokinase: JVH1_25470.
- D-Glucose 6-phosphate <=> D-Fructose 6-phosphate (R00771, EC 5.3.1.9). Catalysed by glucose-6-phosphate isomerase: pgi.
- D-Glucose 6-phosphate <=> 1D-myo-Inositol 3-phosphate (R07324, EC 5.5.1.4). Catalysed by myo-inositol-1-phosphate synthase: JVH1_19795.
- myo-Inositol <=> 2,4,6/3,5-Pentahydroxycyclohexanone. myo-Inositol + NAD+ <=> 2,4,6/3,5-Pentahydroxycyclohexanone + NADH + H+ (R01183, EC 1.1.1.18). Catalysed by myo-inositol 2-dehydrogenase / D-chiro-inositol 1-dehydrogenase: JVH1_09960, JVH1_17095.
- Starch <=> D-Glucose 1-phosphate. Starch + Orthophosphate <=> Amylose + D-Glucose 1-phosphate (R02111, EC 2.4.1.1). Catalysed by glycogen phosphorylase: glgP (JVH1_30120); 4-alpha-glucanotransferase: malQ (JVH1_12125).
- Starch <=> Maltose + Dextrin. Starch <=> Dextrin + Maltose (R02112, EC 3.2.1.1). Catalysed by maltose alpha-D-glucosyltransferase / alpha-amylase: treS (JVH1_06125).
- Maltodextrin <=> Maltose. Maltodextrin + H2O <=> Maltose (R11262, EC 3.2.1.1). Catalysed by maltose alpha-D-glucosyltransferase / alpha-amylase: treS.
- alpha,alpha-Trehalose <=> D-Glucose. alpha,alpha-Trehalose + H2O <=> 2 D-Glucose (R00010, EC 3.2.1.28). Catalysed by alpha,alpha-trehalase: JVH1_12630.
- L-Homoserine <=> O-Succinyl-L-homoserine. Succinyl-CoA + L-Homoserine <=> CoA + O-Succinyl-L-homoserine (R01777, EC 2.3.1.46). Catalysed by homoserine O-acetyltransferase/O-succinyltransferase: JVH1_05145.
- O-Succinyl-L-homoserine <=> Succinate + L-Cystathionine. O-Succinyl-L-homoserine + L-Cysteine <=> L-Cystathionine + Succinate (R03260, EC 2.5.1.48). Catalysed by cystathionine gamma-synthase: JVH1_07130.
- Succinate <=> Succinyl-CoA. ATP + Succinate + CoA <=> ADP + Orthophosphate + Succinyl-CoA (R00405, EC 6.2.1.5). Catalysed by succinyl-CoA synthetase alpha subunit: sucD (JVH1_08460); succinyl-CoA synthetase beta subunit: sucC (JVH1_08465).
- Succinate <=> Fumarate. Quinone + Succinate <=> Hydroquinone + Fumarate (R02164, EC 1.3.5.1). Catalysed by succinate dehydrogenase flavoprotein subunit: sdhA (JVH1_05095), JVH1_32485; succinate dehydrogenase cytochrome b subunit: sdhC (JVH1_05085); succinate dehydrogenase membrane anchor subunit: JVH1_05090.
- Succinate <=> Succinyl-CoA. Succinyl-CoA + Acetate <=> Acetyl-CoA + Succinate (R10343, EC 2.8.3.18). Catalysed by succinyl-CoA:acetate CoA-transferase: JVH1_18820.
- L-Threonine <=> 2-Oxobutanoate. L-Threonine <=> 2-Oxobutanoate + Ammonia (R00996, EC 4.3.1.19). Catalysed by threonine dehydratase: ilvA, JVH1_27555.
- Fe-coproporphyrin III <=> Coproporphyrin III. Fe-coproporphyrin III + 2 H+ <=> Coproporphyrin III + Fe2+ (R11329, EC 4.99.1.9). Catalysed by protoporphyrin/coproporphyrin ferrochelatase: JVH1_00410.
- Aminofructose 6-phosphate <=> Iminoerythrose 4-phosphate. Aminofructose 6-phosphate + D-Ribose 5-phosphate <=> Iminoerythrose 4-phosphate + Sedoheptulose 7-phosphate (R06590, EC 2.2.1.1). Catalysed by transketolase: tkt.
- Cadaverine <=> 5-Aminopentanal. Cadaverine + H2O + Oxygen <=> 5-Aminopentanal + Ammonia + Hydrogen peroxide (R06740, EC 1.4.3.21). Catalysed by primary-amine oxidase: JVH1_08345, JVH1_22735.
- IMP <=> 1-(5'-Phosphoribosyl)-5-formamido-4-imidazolecarboxamide. IMP + H2O <=> 1-(5'-Phosphoribosyl)-5-formamido-4-imidazolecarboxamide (R01127, EC 3.5.4.10). Catalysed by phosphoribosylaminoimidazolecarboxamide formyltransferase / IMP cyclohydrolase: purH (JVH1_08435).
- IMP <=> Xanthosine 5'-phosphate. IMP + NAD+ + H2O <=> Xanthosine 5'-phosphate + NADH + H+ (R01130, EC 1.1.1.205). Catalysed by IMP dehydrogenase: JVH1_05325, guaB (JVH1_05330).
- Xanthosine 5'-phosphate <=> Xanthine. Xanthosine 5'-phosphate + Diphosphate <=> Xanthine + 5-Phospho-alpha-D-ribose 1-diphosphate (R02142, EC 2.4.2.8). Catalysed by hypoxanthine phosphoribosyltransferase: hpt (JVH1_14310).
- Xanthosine 5'-phosphate <=> Xanthosine. Xanthosine 5'-phosphate + H2O <=> Xanthosine + Orthophosphate (R02719, EC 3.1.3.5). Catalysed by 5'-nucleotidase: JVH1_15830; 5'-nucleotidase: JVH1_26120; 5'/3'-nucleotidase: surE (JVH1_20430).
- Xanthosine <=> Xanthine. Xanthosine + H2O <=> Xanthine + D-Ribose (R02143, EC 3.2.2.1). Catalysed by purine nucleosidase: JVH1_00315.
- Xanthosine <=> Xanthine. Xanthosine + Orthophosphate <=> Xanthine + alpha-D-Ribose 1-phosphate (R02297, EC 2.4.2.1). Catalysed by purine-nucleoside phosphorylase: JVH1_05035.
- L-Asparagine <=> L-Aspartate. L-Asparagine + H2O <=> L-Aspartate + Ammonia (R00485, EC 3.5.1.1). Catalysed by L-asparaginase: JVH1_14050.
- Sulfate <=> Adenylyl sulfate. ATP + Sulfate <=> Diphosphate + Adenylyl sulfate (R00529, EC 2.7.7.4). Catalysed by bifunctional enzyme CysN/CysC: cysC (JVH1_29760), cysC (JVH1_31025); sulfate adenylyltransferase subunit 1: JVH1_31085; sulfate adenylyltransferase subunit 2: cysD (JVH1_29755), cysD (JVH1_31030), cysD (JVH1_31090).
- L-Asparagine <=> L-Aspartate. ATP + L-Aspartate + L-Glutamine + H2O <=> AMP + Diphosphate + L-Asparagine + L-Glutamate (R00578, EC 6.3.5.4). Catalysed by asparagine synthase (glutamine-hydrolysing): asnB (JVH1_11270), asnB (JVH1_32035).
- Ethanol <=> Acetaldehyde. Ethanol + NADP+ <=> Acetaldehyde + NADPH + H+ (R00746, EC 1.1.1.2). Catalysed by alcohol dehydrogenase (NADP+): JVH1_26680.
- Ethanol <=> Acetaldehyde. Ethanol + NAD+ <=> Acetaldehyde + NADH + H+ (R00754, EC 1.1.1.1). Catalysed by alcohol dehydrogenase: JVH1_35260.
- 5-Phosphoribosylamine <=> 5-Phospho-alpha-D-ribose 1-diphosphate. 5-Phosphoribosylamine + Diphosphate + L-Glutamate <=> L-Glutamine + 5-Phospho-alpha-D-ribose 1-diphosphate + H2O (R01072, EC 2.4.2.14). Catalysed by amidophosphoribosyltransferase: purF (JVH1_12075).
- Butanoyl-CoA <=> Crotonoyl-CoA. Butanoyl-CoA + FAD <=> FADH2 + Crotonoyl-CoA (R01175, EC 1.3.3.6, 1.3.8.7). Catalysed by acyl-CoA oxidase: JVH1_27050; acyl-CoA dehydrogenase: JVH1_03225, JVH1_06860, JVH1_12480, JVH1_25605, JVH1_40275, JVH1_42185.
- alpha-D-Glucose <=> beta-D-Glucose (R01602, EC 5.1.3.3). Catalysed by aldose 1-epimerase: JVH1_11335.
- beta-D-Glucose <=> beta-D-Glucose 6-phosphate. ATP + beta-D-Glucose <=> ADP + beta-D-Glucose 6-phosphate (R01600, EC 2.7.1.2). Catalysed by glucokinase: JVH1_10380, JVH1_32145.
- beta-D-Glucose <=> beta-D-Glucose 6-phosphate. Polyphosphate + beta-D-Glucose <=> Polyphosphate + beta-D-Glucose 6-phosphate (R02187, EC 2.7.1.63). Catalysed by polyphosphate glucokinase: ppgK (JVH1_01865).
- Apo-[acyl-carrier protein] <=> Acyl-carrier protein. CoA + Apo-[acyl-carrier protein] <=> Adenosine 3',5'-bisphosphate + Acyl-carrier protein (R01625, EC 2.7.8.7). Catalysed by holo-[acyl-carrier protein] synthase: acpS (JVH1_07610), JVH1_30230; enterobactin synthetase component D / holo-[acyl-carrier protein] synthase: npt.
- alpha-D-Glucose <=> alpha-D-Glucose 6-phosphate. ATP + alpha-D-Glucose <=> ADP + alpha-D-Glucose 6-phosphate (R01786, EC 2.7.1.2). Catalysed by glucokinase: JVH1_10380, JVH1_32145.
- alpha-D-Glucose <=> alpha-D-Glucose 6-phosphate. Polyphosphate + alpha-D-Glucose <=> Polyphosphate + alpha-D-Glucose 6-phosphate (R02189, EC 2.7.1.63). Catalysed by polyphosphate glucokinase: ppgK.
- N-Acetylornithine <=> N-Acetyl-L-glutamate 5-semialdehyde. N-Acetylornithine + 2-Oxoglutarate <=> N-Acetyl-L-glutamate 5-semialdehyde + L-Glutamate (R02283, EC 2.6.1.11). Catalysed by acetylornithine/N-succinyldiaminopimelate aminotransferase: JVH1_32965.
- Prunasin <=> Mandelonitrile. Prunasin + H2O <=> Mandelonitrile + D-Glucose (R02558, EC 3.2.1.21). Catalysed by beta-glucosidase: JVH1_22260; beta-glucosidase: JVH1_32565.
- Long-chain acyl-CoA <=> Long-chain alcohol. Long-chain acyl-CoA + 2 NADPH + 2 H+ <=> Long-chain alcohol + 2 NADP+ + CoA (R10104, EC 1.2.1.84). Catalysed by alcohol-forming fatty acyl-CoA reductase: JVH1_05220.
- (R,R)-Butane-2,3-diol <=> (R)-Acetoin. (R,R)-Butane-2,3-diol + NAD+ <=> (R)-Acetoin + NADH + H+ (R02946, EC 1.1.1.4). Catalysed by (R,R)-butanediol dehydrogenase / meso-butanediol dehydrogenase / diacetyl reductase: JVH1_20230; meso-butanediol dehydrogenase / (S,S)-butanediol dehydrogenase / diacetyl reductase: JVH1_42910.
- Prunasin <=> Amygdalin. Prunasin + D-Glucose <=> Amygdalin + H2O (R02985, EC 3.2.1.21). Catalysed by beta-glucosidase: JVH1_22260; beta-glucosidase: JVH1_32565.
- (S)-2-Methylbutanoyl-CoA <=> 2-Methylbut-2-enoyl-CoA. (S)-2-Methylbutanoyl-CoA + Acceptor <=> 2-Methylbut-2-enoyl-CoA + Reduced acceptor (R03172, EC 1.3.8.5, 1.3.8.7). Catalysed by acyl-CoA dehydrogenase: JVH1_03225, JVH1_06860, JVH1_12480, JVH1_25605, JVH1_40275, JVH1_42185; short-chain 2-methylacyl-CoA dehydrogenase: JVH1_05835.
- Links (S)-2-Methylbutanoyl-CoA and CoA. (S)-2-Methylbutanoyl-CoA + Enzyme N6-(dihydrolipoyl)lysine <=> CoA + [Dihydrolipoyllysine-residue (2-methylpropanoyl)transferase] S-(2-methylbutanoyl)dihydrolipoyllysine (R03174, EC 2.3.1.168). Catalysed by 2-oxoisovalerate dehydrogenase E2 component (dihydrolipoyl transacylase): JVH1_29450.
- (S,S)-Butane-2,3-diol <=> (S)-Acetoin. (S,S)-Butane-2,3-diol + NAD+ <=> (S)-Acetoin + NADH + H+ (R03707, EC 1.1.1.76). Catalysed by meso-butanediol dehydrogenase / (S,S)-butanediol dehydrogenase / diacetyl reductase: JVH1_42910.
- 5-Phosphoribosylamine <=> 5'-Phosphoribosylglycinamide. ATP + 5-Phosphoribosylamine + Glycine <=> ADP + Orthophosphate + 5'-Phosphoribosylglycinamide (R04144, EC 6.3.4.13). Catalysed by phosphoribosylamine---glycine ligase: purD (JVH1_12390).
- 5'-Phosphoribosylglycinamide <=> 5'-Phosphoribosyl-N-formylglycinamide. 10-Formyltetrahydrofolate + 5'-Phosphoribosylglycinamide <=> Tetrahydrofolate + 5'-Phosphoribosyl-N-formylglycinamide (R04325, EC 2.1.2.2). Catalysed by phosphoribosylglycinamide formyltransferase 1: purN (JVH1_08440).
- 5'-Phosphoribosyl-N-formylglycinamide <=> 2-(Formamido)-N1-(5'-phosphoribosyl)acetamidine. ATP + 5'-Phosphoribosyl-N-formylglycinamide + L-Glutamine + H2O <=> ADP + Orthophosphate + 2-(Formamido)-N1-(5'-phosphoribosyl)acetamidine + L-Glutamate (R04463, EC 6.3.5.3). Catalysed by phosphoribosylformylglycinamidine synthase subunit PurS: purS (JVH1_12145); phosphoribosylformylglycinamidine synthase subunit PurQ / glutaminase: purQ; phosphoribosylformylglycinamidine synthase subunit PurL: purL (JVH1_12100).
- 2-(Formamido)-N1-(5'-phosphoribosyl)acetamidine <=> Aminoimidazole ribotide. ATP + 2-(Formamido)-N1-(5'-phosphoribosyl)acetamidine <=> ADP + Orthophosphate + Aminoimidazole ribotide (R04208, EC 6.3.3.1). Catalysed by phosphoribosylformylglycinamidine cyclo-ligase: purM (JVH1_12070).
- Aminoimidazole ribotide <=> 5-Carboxyamino-1-(5-phospho-D-ribosyl)imidazole. ATP + Aminoimidazole ribotide + HCO3- <=> ADP + Orthophosphate + 5-Carboxyamino-1-(5-phospho-D-ribosyl)imidazole (R07404, EC 6.3.4.18). Catalysed by 5-(carboxyamino)imidazole ribonucleotide synthase: JVH1_04810.
- 5-Carboxyamino-1-(5-phospho-D-ribosyl)imidazole <=> 1-(5-Phospho-D-ribosyl)-5-amino-4-imidazolecarboxylate (R07405, EC 5.4.99.18). Catalysed by 5-(carboxyamino)imidazole ribonucleotide mutase: purE (JVH1_04805).
- 1-(5-Phospho-D-ribosyl)-5-amino-4-imidazolecarboxylate <=> 1-(5'-Phosphoribosyl)-5-amino-4-(N-succinocarboxamide)-imidazole. ATP + 1-(5-Phospho-D-ribosyl)-5-amino-4-imidazolecarboxylate + L-Aspartate <=> ADP + Orthophosphate + 1-(5'-Phosphoribosyl)-5-amino-4-(N-succinocarboxamide)-imidazole (R04591, EC 6.3.2.6). Catalysed by phosphoribosylaminoimidazole-succinocarboxamide synthase: JVH1_12195.
- 1-(5'-Phosphoribosyl)-5-amino-4-(N-succinocarboxamide)-imidazole <=> 1-(5'-Phosphoribosyl)-5-amino-4-imidazolecarboxamide. 1-(5'-Phosphoribosyl)-5-amino-4-(N-succinocarboxamide)-imidazole <=> Fumarate + 1-(5'-Phosphoribosyl)-5-amino-4-imidazolecarboxamide (R04559, EC 4.3.2.2). Catalysed by adenylosuccinate lyase: purB (JVH1_12335).
- 1-(5'-Phosphoribosyl)-5-amino-4-imidazolecarboxamide <=> 1-(5'-Phosphoribosyl)-5-formamido-4-imidazolecarboxamide. 10-Formyltetrahydrofolate + 1-(5'-Phosphoribosyl)-5-amino-4-imidazolecarboxamide <=> Tetrahydrofolate + 1-(5'-Phosphoribosyl)-5-formamido-4-imidazolecarboxamide (R04560, EC 2.1.2.3). Catalysed by phosphoribosylaminoimidazolecarboxamide formyltransferase / IMP cyclohydrolase: purH.
- 2-Octaprenyl-6-methoxy-1,4-benzoquinone <=> 2-Octaprenyl-3-methyl-6-methoxy-1,4-benzoquinone. 2-Octaprenyl-6-methoxy-1,4-benzoquinone + S-Adenosyl-L-methionine <=> 2-Octaprenyl-3-methyl-6-methoxy-1,4-benzoquinone + S-Adenosyl-L-homocysteine (R04990). Catalysed by demethylmenaquinone methyltransferase / 2-methoxy-6-polyprenyl-1,4-benzoquinol methylase: JVH1_27320.
- 2-Octaprenyl-3-methyl-5-hydroxy-6-methoxy-1,4-benzoquinone <=> Ubiquinone-8. 2-Octaprenyl-3-methyl-5-hydroxy-6-methoxy-1,4-benzoquinone + S-Adenosyl-L-methionine <=> Ubiquinone-8 + S-Adenosyl-L-homocysteine (R05614, EC 2.1.1.64). Catalysed by 2-polyprenyl-6-hydroxyphenyl methylase / 3-demethylubiquinone-9 3-methyltransferase: ubiG.
- dTDP-6-deoxy-beta-L-talose <=> dTDP-L-rhamnose (R10279, EC 5.1.3.25). Catalysed by dTDP-L-rhamnose 4-epimerase: JVH1_15165.
- meso-2,3-Butanediol <=> (S)-Acetoin. meso-2,3-Butanediol + NAD+ <=> (S)-Acetoin + NADH + H+ (R10504, EC 1.1.1.-). Catalysed by (R,R)-butanediol dehydrogenase / meso-butanediol dehydrogenase / diacetyl reductase: JVH1_20230.
- meso-2,3-Butanediol <=> (R)-Acetoin. meso-2,3-Butanediol + NAD+ <=> (R)-Acetoin + NADH + H+ (R10505, EC 1.1.1.-). Catalysed by meso-butanediol dehydrogenase / (S,S)-butanediol dehydrogenase / diacetyl reductase: JVH1_42910.
- Very-long-chain acyl-CoA <=> Very-long-chain alpha-carboxyacyl-CoA. ATP + Very-long-chain acyl-CoA + HCO3- <=> ADP + Orthophosphate + Very-long-chain alpha-carboxyacyl-CoA (R13256, EC 6.4.1.-). Catalysed by propionyl-CoA/long-chain acyl-CoA carboxylase carboxyl transferase subunit: JVH1_04845; acyl-CoA carboxylase epsilon subunit: JVH1_04850.
- Bilirubin <=> Biliverdin. Bilirubin + Oxidised coenzyme F420-(gamma-Glu)n <=> Biliverdin + Reduced coenzyme F420-(gamma-Glu)n (R12481, EC 1.3.98.-). Catalysed by F420H(2)-dependent biliverdin reductase: JVH1_33580.
- Links Long-chain (3R)-3-hydroxyacyl-[acyl-carrier protein] and Long-chain trans-2-enoyl-[acyl-carrier protein]. Long-chain (3R)-3-hydroxyacyl-[acyl-carrier protein] <=> Long-chain trans-2-enoyl-[acyl-carrier protein] + H2O (R13260, EC 4.2.1.-). Catalysed by meromycolic acid (3R)-3-hydroxyacyl-[acyl-carrier protein] dehydratase HadA: hadA; meromycolic acid (3R)-3-hydroxyacyl-[acyl-carrier protein] dehydratase HadB: hadB.
- Links Very-long-chain (3R)-3-hydroxyacyl-[acyl-carrier protein] and Very-long-chain 3-oxoacyl-[acyl-carrier protein]. Very-long-chain (3R)-3-hydroxyacyl-[acyl-carrier protein] + NADP+ <=> Very-long-chain 3-oxoacyl-[acyl-carrier protein] + NADPH + H+ (R13263, EC 1.1.1.-). Catalysed by meromycolic acid 3-oxoacyl-[acyl-carrier protein] reductase: fabG1.
- Links Very-long-chain (3R)-3-hydroxyacyl-[acyl-carrier protein] and Very-long-chain trans-2-enoyl-[acyl-carrier protein]. Very-long-chain (3R)-3-hydroxyacyl-[acyl-carrier protein] <=> Very-long-chain trans-2-enoyl-[acyl-carrier protein] + H2O (R13264, EC 4.2.1.-). Catalysed by meromycolic acid (3R)-3-hydroxyacyl-[acyl-carrier protein] dehydratase HadA: hadA; meromycolic acid (3R)-3-hydroxyacyl-[acyl-carrier protein] dehydratase HadB: hadB.
- Links Very-long-chain acyl-[acyl-carrier protein] and Very-long-chain trans-2-enoyl-[acyl-carrier protein]. Very-long-chain acyl-[acyl-carrier protein] + NAD+ <=> Very-long-chain trans-2-enoyl-[acyl-carrier protein] + NADH + H+ (R13265, EC 1.3.1.118). Catalysed by meromycolic acid enoyl-[acyl-carrier protein] reductase: inhA.
- Meromycolic acid <=> Meromycoloyl-[acp Pks13]. ATP + Meromycolic acid + Acyl-carrier protein <=> AMP + Diphosphate + Meromycoloyl-[acp Pks13] (R13274, EC 6.2.1.-). Catalysed by fatty acyl-AMP ligase FadD32: fadD32 (JVH1_16135).
- Trehalose monomycolate <=> Trehalose dimycolate + alpha,alpha-Trehalose. 2 Trehalose monomycolate <=> alpha,alpha-Trehalose + Trehalose dimycolate (R13277, EC 2.3.1.122). Catalysed by diacylglycerol O-acyltransferase / trehalose O-mycolyltransferase / mycolyltransferase Ag85: JVH1_16165.
- UDP-glucose <=> D-Glucose 1-phosphate. UTP + D-Glucose 1-phosphate <=> Diphosphate + UDP-glucose (R00289, EC 2.7.7.9). Catalysed by UTP--glucose-1-phosphate uridylyltransferase: JVH1_08160.
- UDP-glucose <=> Amylose. UDP-glucose + Amylose <=> UDP + Amylose (R00292, EC 2.4.1.11). Catalysed by glycogen synthase: JVH1_04005.
- D-Fructose <=> D-Fructose 6-phosphate. ATP + D-Fructose <=> ADP + D-Fructose 6-phosphate (R00760, EC 2.7.1.4). Catalysed by fructokinase: JVH1_22860.
- Sucrose <=> D-Fructose. Sucrose + H2O <=> D-Fructose + D-Glucose (R00801, EC 3.2.1.20). Catalysed by alpha-glucosidase: JVH1_30400.
- alpha,alpha'-Trehalose 6-phosphate <=> alpha,alpha-Trehalose. alpha,alpha'-Trehalose 6-phosphate + H2O <=> alpha,alpha-Trehalose + Orthophosphate (R02778, EC 3.1.3.12). Catalysed by trehalose 6-phosphate phosphatase: otsB (JVH1_37415).
- (S)-3-Methyl-2-oxopentanoic acid + Enzyme N6-(lipoyl)lysine <=> [Dihydrolipoyllysine-residue (2-methylpropanoyl)transferase] S-(2-methylbutanoyl)dihydrolipoyllysine + CO2 (R04225, EC 1.2.4.4). Catalysed by 2-oxoisovalerate dehydrogenase E1 component subunit alpha: pdhA (JVH1_20360), pdhA (JVH1_20715), pdhA (JVH1_29460); 2-oxoisovalerate dehydrogenase E1 component subunit beta: JVH1_20720; 2-oxoisovalerate dehydrogenase E1 component: JVH1_20900.
- Prephytoene diphosphate <=> all-trans-Phytoene + Diphosphate (R07270, EC 2.5.1.32). Catalysed by 15-cis-phytoene synthase: JVH1_32180.
- Enzyme N6-(dihydrolipoyl)lysine + NAD+ <=> Enzyme N6-(lipoyl)lysine + NADH + H+ (R07618, EC 1.8.1.4). Catalysed by dihydrolipoyl dehydrogenase: lpdA.
- Long-chain acyl-[acyl-carrier protein] + NAD+ <=> Long-chain trans-2-enoyl-[acyl-carrier protein] + NADH + H+ (R13261, EC 1.3.1.118). Catalysed by meromycolic acid enoyl-[acyl-carrier protein] reductase: inhA.

Other genes on the map
- JVH1_23550: nitric-oxide synthase, bacterial [K00491; EC 1.14.14.47]
- JVH1_12670: L-ornithine N5-monooxygenase [K10531; EC 1.14.13.195, 1.14.13.196]
- JVH1_10270: mycobacterial beta-ketoacyl-[acyl-carrier protein] synthase III [K11608; EC 2.3.1.301]
- pks13 (JVH1_16130): polyketide synthase 13 [K12437]
- JVH1_17245: isopenicillin-N N-acyltransferase like protein [K19200]
- JVH1_22090: flavin reductase (NADH) [K21297; EC 1.5.1.36]

This pathway is Biosynthesis of secondary metabolites - Rhodococcus sp. JVH1.
KEGG pathway rhoj01110

Modules complete in this genome
- Valine/isoleucine biosynthesis, pyruvate => valine / 2-oxobutanoate => isoleucine (M00019)
- Shikimate pathway, phosphoenolpyruvate + erythrose-4P => chorismate (M00022)
- C10-C20 isoprenoid biosynthesis, bacteria (M00364)
- C10-C20 isoprenoid biosynthesis, archaea (M00365)
- Histidine biosynthesis, PRPP => histidine (M00026)
- Glyoxylate cycle (M00012)
- Pantothenate biosynthesis, valine/L-aspartate => pantothenate (M00119)
- Threonine biosynthesis, aspartate => homoserine => threonine (M00018)
- C5 isoprenoid biosynthesis, non-mevalonate pathway (M00096)
- Lycopene biosynthesis, geranylgeranyl-PP => lycopene (M00097)
- Leucine biosynthesis, 2-oxoisovalerate => 2-oxoisocaproate (M00432)
- Siroheme biosynthesis, glutamyl-tRNA => siroheme (M00846)
- dTDP-L-Rha biosynthesis, Glc-1P => dTDP-L-Rha (M00793)
- Ornithine-ammonia cycle (M00978)
